One subsystem of iEKO11_1354 (pascalaldo/bigg_models_data), a genome-scale metabolic model of an organism or community that the file does not name: 329 reactions and 244 genes (part 1 of 2).

reaction | equation | compartment | EC | gene rule | PMID
1,2 diacylglycerol transport via flipping (periplasm to cytoplasm, n-C12:0) | 1,2-Diacyl-sn-glycerol (didodecanoyl, n-C12:0) [periplasm] → 1,2-Diacyl-sn-glycerol (didodecanoyl, n-C12:0) [cytosol] | several | - | - | -
1,2 diacylglycerol transport via flipping (periplasm to cytoplasm, n-C14:0) | 1,2-Diacyl-sn-glycerol (ditetradecanoyl, n-C14:0) [periplasm] → 1,2-Diacyl-sn-glycerol (ditetradecanoyl, n-C14:0) [cytosol] | several | - | - | -
1,2 diacylglycerol transport via flipping (periplasm to cytoplasm, n-C14:1) | 1,2-Diacyl-sn-glycerol (ditetradec-7-enoyl, n-C14:1) [periplasm] → 1,2-Diacyl-sn-glycerol (ditetradec-7-enoyl, n-C14:1) [cytosol] | several | - | - | -
1,2 diacylglycerol transport via flipping (periplasm to cytoplasm, n-C16:0) | 1,2-Diacyl-sn-glycerol (dihexadecanoyl, n-C16:0) [periplasm] → 1,2-Diacyl-sn-glycerol (dihexadecanoyl, n-C16:0) [cytosol] | several | - | - | -
1,2 diacylglycerol transport via flipping (periplasm to cytoplasm, n-C16:1) | 1,2-Diacyl-sn-glycerol (dihexadec-9-enoyl, n-C16:1) [periplasm] → 1,2-Diacyl-sn-glycerol (dihexadec-9-enoyl, n-C16:1) [cytosol] | several | - | - | -
1,2 diacylglycerol transport via flipping (periplasm to cytoplasm, n-C18:0) | 1,2-Diacyl-sn-glycerol (dioctadecanoyl, n-C18:0) [periplasm] → 1,2-Diacyl-sn-glycerol (dioctadecanoyl, n-C18:0) [cytosol] | several | - | - | -
1,2 diacylglycerol transport via flipping (periplasm to cytoplasm, n-C18:1) | 1,2-Diacyl-sn-glycerol (dioctadec-11-enoyl, n-C18:1) [periplasm] → 1,2-Diacyl-sn-glycerol (dioctadec-11-enoyl, n-C18:1) [cytosol] | several | - | - | -
(R)-Propane-1,2-diol facilitated transport (periplasm) | (R)-Propane-1,2-diol [periplasm] ⇌ (R)-Propane-1,2-diol [cytosol] | several | - | - | -
(S)-Propane-1,2-diol facilitated transport (periplasm) | (S)-Propane-1,2-diol [periplasm] ⇌ (S)-Propane-1,2-diol [cytosol] | several | - | - | -
1,4-alpha-D-glucan transport via ABC system (periplasm) | 1,4-alpha-D-glucan [periplasm] + H2O [cytosol] + ATP [cytosol] → H+ [cytosol] + 1,4-alpha-D-glucan [cytosol] + Phosphate [cytosol] + ADP [cytosol] | several | - | EKO11_4289 and EKO11_4290 and EKO11_4291 and EKO11_4287 | -
2,3-diaminopropionate transport in via proton symport | H+ [periplasm] + 2,3-diaminopropionate [periplasm] → 2,3-diaminopropionate [cytosol] + H+ [cytosol] | several | - | - | -
2-Acyl-sn-glycero-3-phosphatidate (n-C12:0) transporter via facilitated diffusion (periplasm) | 2-dodecanoyl-sn-glycerol 3-phosphate [periplasm] → 2-dodecanoyl-sn-glycerol 3-phosphate [cytosol] | several | - | EKO11_0905 | -
2-Acyl-sn-glycero-3-phosphatidate (n-C14:0) transporter via facilitated diffusion (periplasm) | 2-tetradecanoyl-sn-glycerol 3-phosphate [periplasm] → 2-tetradecanoyl-sn-glycerol 3-phosphate [cytosol] | several | - | EKO11_0905 | -
2-Acyl-sn-glycero-3-phosphatidate (n-C14:1) transporter via facilitated diffusion (periplasm) | 2-tetradec-7-enoyl-sn-glycerol 3-phosphate [periplasm] → 2-tetradec-7-enoyl-sn-glycerol 3-phosphate [cytosol] | several | - | EKO11_0905 | -
2-Acyl-sn-glycero-3-phosphatidate (n-C16:0) transporter via facilitated diffusion (periplasm) | 2-hexadecanoyl-sn-glycerol 3-phosphate [periplasm] → 2-hexadecanoyl-sn-glycerol 3-phosphate [cytosol] | several | - | EKO11_0905 | -
2-Acyl-sn-glycero-3-phosphatidate (n-C16:1) transporter via facilitated diffusion (periplasm) | 2-hexadec-9-enoyl-sn-glycerol 3-phosphate [periplasm] → 2-hexadec-9-enoyl-sn-glycerol 3-phosphate [cytosol] | several | - | EKO11_0905 | -
2-Acyl-sn-glycero-3-phosphatidate (n-C18:0) transporter via facilitated diffusion (periplasm) | 2-octadecanoyl-sn-glycerol 3-phosphate [periplasm] → 2-octadecanoyl-sn-glycerol 3-phosphate [cytosol] | several | - | EKO11_0905 | -
2-Acyl-sn-glycero-3-phosphatidate (n-C18:1) transporter via facilitated diffusion (periplasm) | 2-octadec-11-enoyl-sn-glycerol 3-phosphate [periplasm] → 2-octadec-11-enoyl-sn-glycerol 3-phosphate [cytosol] | several | - | EKO11_0905 | -
2-Acyl-sn-glycero-3-phosphoethanolamine (n-C12:0) transporter via facilitated diffusion (periplasm) | 2-Acyl-sn-glycero-3-phosphoethanolamine (n-C12:0) [periplasm] → 2-Acyl-sn-glycero-3-phosphoethanolamine (n-C12:0) [cytosol] | several | - | EKO11_0905 | -
2-Acyl-sn-glycero-3-phosphoethanolamine (n-C14:0) transporter via facilitated diffusion (periplasm) | 2-Acyl-sn-glycero-3-phosphoethanolamine (n-C14:0) [periplasm] → 2-Acyl-sn-glycero-3-phosphoethanolamine (n-C14:0) [cytosol] | several | - | EKO11_0905 | -
2-Acyl-sn-glycero-3-phosphoethanolamine (n-C14:1) transporter via facilitated diffusion (periplasm) | 2-Acyl-sn-glycero-3-phosphoethanolamine (n-C14:1) [periplasm] → 2-Acyl-sn-glycero-3-phosphoethanolamine (n-C14:1) [cytosol] | several | - | EKO11_0905 | -
2-Acyl-sn-glycero-3-phosphoethanolamine (n-C16:0) transporter via facilitated diffusion (periplasm) | 2-Acyl-sn-glycero-3-phosphoethanolamine (n-C16:0) [periplasm] → 2-Acyl-sn-glycero-3-phosphoethanolamine (n-C16:0) [cytosol] | several | - | EKO11_0905 | -
2-Acyl-sn-glycero-3-phosphoethanolamine (n-C16:1) transporter via facilitated diffusion (periplasm) | 2-Acyl-sn-glycero-3-phosphoethanolamine (n-C16:1) [periplasm] → 2-Acyl-sn-glycero-3-phosphoethanolamine (n-C16:1) [cytosol] | several | - | EKO11_0905 | -
2-Acyl-sn-glycero-3-phosphoethanolamine (n-C18:0) transporter via facilitated diffusion (periplasm) | 2-Acyl-sn-glycero-3-phosphoethanolamine (n-C18:0) [periplasm] → 2-Acyl-sn-glycero-3-phosphoethanolamine (n-C18:0) [cytosol] | several | - | EKO11_0905 | -
2-Acyl-sn-glycero-3-phosphoethanolamine (n-C18:1) transporter via facilitated diffusion (periplasm) | 2-Acyl-sn-glycero-3-phosphoethanolamine (n-C18:1) [periplasm] → 2-Acyl-sn-glycero-3-phosphoethanolamine (n-C18:1) [cytosol] | several | - | EKO11_0905 | -
2-Acyl-sn-glycero-3-phosphoglycerol (n-C12:0) transporter via facilitated diffusion (periplasm) | 2-Acyl-sn-glycero-3-phosphoglycerol (n-C12:0) [periplasm] → 2-Acyl-sn-glycero-3-phosphoglycerol (n-C12:0) [cytosol] | several | - | EKO11_0905 | -
2-Acyl-sn-glycero-3-phosphoglycerol (n-C14:0) transporter via facilitated diffusion (periplasm) | 2-Acyl-sn-glycero-3-phosphoglycerol (n-C14:0) [periplasm] → 2-Acyl-sn-glycero-3-phosphoglycerol (n-C14:0) [cytosol] | several | - | EKO11_0905 | -
2-Acyl-sn-glycero-3-phosphoglycerol (n-C14:1) transporter via facilitated diffusion (periplasm) | 2-Acyl-sn-glycero-3-phosphoglycerol (n-C14:1) [periplasm] → 2-Acyl-sn-glycero-3-phosphoglycerol (n-C14:1) [cytosol] | several | - | EKO11_0905 | -
2-Acyl-sn-glycero-3-phosphoglycerol (n-C16:0) transporter via facilitated diffusion (periplasm) | 2-Acyl-sn-glycero-3-phosphoglycerol (n-C16:0) [periplasm] → 2-Acyl-sn-glycero-3-phosphoglycerol (n-C16:0) [cytosol] | several | - | EKO11_0905 | -
2-Acyl-sn-glycero-3-phosphoglycerol (n-C16:1) transporter via facilitated diffusion (periplasm) | 2-Acyl-sn-glycero-3-phosphoglycerol (n-C16:1) [periplasm] → 2-Acyl-sn-glycero-3-phosphoglycerol (n-C16:1) [cytosol] | several | - | EKO11_0905 | -
2-Acyl-sn-glycero-3-phosphoglycerol (n-C18:0) transporter via facilitated diffusion (periplasm) | 2-Acyl-sn-glycero-3-phosphoglycerol (n-C18:0) [periplasm] → 2-Acyl-sn-glycero-3-phosphoglycerol (n-C18:0) [cytosol] | several | - | EKO11_0905 | -
2-Acyl-sn-glycero-3-phosphoglycerol (n-C18:1) transporter via facilitated diffusion (periplasm) | 2-Acyl-sn-glycero-3-phosphoglycerol (n-C18:1) [periplasm] → 2-Acyl-sn-glycero-3-phosphoglycerol (n-C18:1) [cytosol] | several | - | EKO11_0905 | -
3-hydroxypropionate transport via proton symport (periplasm) | 3-Hydroxypropanoate [cytosol] + H+ [cytosol] → H+ [periplasm] + 3-Hydroxypropanoate [periplasm] | several | - | - | -
5-Dehydro-D-gluconate transport via proton symport, reversible (periplasm) | H+ [periplasm] + 5-Dehydro-D-gluconate [periplasm] ⇌ 5-Dehydro-D-gluconate [cytosol] + H+ [cytosol] | several | - | EKO11_4048 | -
5-Methylthio-D-ribose transport via proton symport (periplasm) | H+ [cytosol] + 5-Methylthio-D-ribose [cytosol] → H+ [periplasm] + 5-Methylthio-D-ribose [periplasm] | several | - | - | -
acetaldehyde reversible transport (periplasm) | Acetaldehyde [periplasm] ⇌ Acetaldehyde [cytosol] | several | - | none (spontaneous) | -
N-Acetyl-D-glucosamine transport via PEP:Pyr PTS  (periplasm) | N-Acetyl-D-glucosamine [periplasm] + Phosphoenolpyruvate [cytosol] → N-Acetyl-D-glucosamine 6-phosphate [cytosol] + Pyruvate [cytosol] | several | - | (EKO11_1311 and EKO11_2733 and EKO11_1313 and EKO11_1312) or (EKO11_3198 and EKO11_1313 and EKO11_1312) | -
pyruvate reversible transport via proton symport (periplasm) | H+ [periplasm] + Pyruvate [periplasm] ⇌ H+ [cytosol] + Pyruvate [cytosol] | several | - | - | -
N-acetyl-D-mannosamine transport via PTS  (periplasm) | N-Acetyl-D-mannosamine [periplasm] + Phosphoenolpyruvate [cytosol] → Pyruvate [cytosol] + N-Acetyl-D-mannosamine 6-phosphate [cytosol] | several | - | EKO11_1955 and EKO11_1954 and EKO11_1953 and EKO11_1313 and EKO11_1312 | -
N-acetylmuramate transport via PEP:Pyr PTS (periplasm) | N-Acetylmuramate [periplasm] + Phosphoenolpyruvate [cytosol] → Pyruvate [cytosol] + N-acetylmuramate 6-phosphate [cytosol] | several | - | EKO11_1311 and EKO11_1300 and EKO11_1313 and EKO11_1312 | -
N-acetylneuraminate proton symport (periplasm) | H+ [periplasm] + N-Acetylneuraminate [periplasm] → N-Acetylneuraminate [cytosol] + H+ [cytosol] | several | - | EKO11_0500 | -
O-Acetyl-L-serine export via facilitated transport | O-Acetyl-L-serine [cytosol] → O-Acetyl-L-serine [periplasm] | several | - | EKO11_1155 or EKO11_2277 | -
acetate reversible transport via proton symport (periplasm) | H+ [periplasm] + Acetate [periplasm] ⇌ H+ [cytosol] + Acetate [cytosol] | several | - | - | -
Na+/Acetate symport (periplasm) | Acetate [periplasm] + Sodium [periplasm] → Sodium [cytosol] + Acetate [cytosol] | several | - | EKO11_4253 | -
adenine transport via proton symport (reversible) (periplasm) | H+ [periplasm] + Adenine [periplasm] ⇌ Adenine [cytosol] + H+ [cytosol] | several | - | EKO11_0068 or EKO11_4635 | -
adenosine transport in via proton symport (periplasm) | H+ [periplasm] + Adenosine [periplasm] → H+ [cytosol] + Adenosine [cytosol] | several | - | EKO11_0764 or EKO11_1326 | -
Adenosylcobalamin transport via ABC system (periplasm) | H2O [cytosol] + ATP [cytosol] + Adenosylcobalamin [periplasm] → H+ [cytosol] + Adenosylcobalamin [cytosol] + Phosphate [cytosol] + ADP [cytosol] | several | - | EKO11_2064 and EKO11_2066 and EKO11_3758 | -
2-oxoglutarate reversible transport via symport (periplasm) | H+ [periplasm] + 2-Oxoglutarate [periplasm] ⇌ H+ [cytosol] + 2-Oxoglutarate [cytosol] | several | - | EKO11_1146 | -
D-alanyl-D-alanine (DalaDala) transport via ABC system (periplasm) | D-Alanyl-D-alanine [periplasm] + H2O [cytosol] + ATP [cytosol] → D-Alanyl-D-alanine [cytosol] + H+ [cytosol] + Phosphate [cytosol] + ADP [cytosol] | several | - | (EKO11_2333 and EKO11_2334 and EKO11_2335 and EKO11_2336 and EKO11_2337) or (EKO11_0188 and EKO11_0190 and EKO11_0191 and EKO11_0192 and EKO11_0193) | -
L-alanine transport via ABC system (periplasm) | H2O [cytosol] + L-Alanine [periplasm] + ATP [cytosol] → H+ [cytosol] + L-Alanine [cytosol] + Phosphate [cytosol] + ADP [cytosol] | several | - | EKO11_0289 and EKO11_0288 and EKO11_0286 and EKO11_0281 and EKO11_0287 | -
L-alanine reversible transport via proton symport (periplasm) | H+ [periplasm] + L-Alanine [periplasm] ⇌ H+ [cytosol] + L-Alanine [cytosol] | several | - | - | -
L-alanine transport in via proton symport (periplasm) | H+ [periplasm] + L-Alanine [periplasm] → H+ [cytosol] + L-Alanine [cytosol] | several | - | EKO11_4100 | -
L-alanine transport in via sodium symport (periplasm) | L-Alanine [periplasm] + Sodium [periplasm] → L-Alanine [cytosol] + Sodium [cytosol] | several | - | EKO11_3904 | -
allantoin transport in via proton symport (periplasm) | H+ [periplasm] + Allantoin [periplasm] ⇌ Allantoin [cytosol] + H+ [cytosol] | several | - | EKO11_3336 | -
D-allose transport via ABC system (periplasm) | H2O [cytosol] + ATP [cytosol] + D-Allose [periplasm] → H+ [cytosol] + Phosphate [cytosol] + ADP [cytosol] + D-Allose [cytosol] | several | - | EKO11_4231 and EKO11_4230 and EKO11_4232 | -
aerobactin transport via ABC system (periplasm) | H2O [cytosol] + Aerobactin [periplasm] + ATP [cytosol] → H+ [cytosol] + ADP [cytosol] + Aerobactin [cytosol] + Phosphate [cytosol] | several | - | EKO11_3763 and EKO11_3765 and EKO11_3764 | -
arbutin transport via PEP:Pyr PTS (periplasm) | Arbutin [periplasm] + Phosphoenolpyruvate [cytosol] → Arbutin 6-phosphate [cytosol] + Pyruvate [cytosol] | several | - | (EKO11_4627 and EKO11_1313 and EKO11_1312) or (EKO11_1060 and EKO11_1313 and EKO11_1312) | -
L-ascorbate transport via PEP:Pyr PTS (periplasm) | L-Ascorbate [periplasm] + Phosphoenolpyruvate [cytosol] → L-ascorbate-6-phosphate [cytosol] + Pyruvate [cytosol] | several | - | EKO11_1313 and EKO11_1312 and EKO11_4117 and ulaB and EKO11_4119 | -
L-asparagine transport via ABC system (periplasm) | L-Asparagine [periplasm] + H2O [cytosol] + ATP [cytosol] → H+ [cytosol] + L-Asparagine [cytosol] + Phosphate [cytosol] + ADP [cytosol] | several | - | - | -
L-asparagine reversible transport via proton symport (periplasm) | H+ [periplasm] + L-Asparagine [periplasm] ⇌ H+ [cytosol] + L-Asparagine [cytosol] | several | - | EKO11_2366 | -
arsenite efflux via ATP hydrolysis (periplasm) | H2O [cytosol] + ATP [cytosol] + arsenite [cytosol] → arsenite [periplasm] + H+ [cytosol] + Phosphate [cytosol] + ADP [cytosol] | several | 3.6.3.16 | EKO11_0240 | -
L-aspartate transport via ABC system (periplasm) | L-Aspartate [periplasm] + H2O [cytosol] + ATP [cytosol] → H+ [cytosol] + ADP [cytosol] + L-Aspartate [cytosol] + Phosphate [cytosol] | several | 3.6.3.21 | EKO11_3211 and EKO11_3212 and EKO11_3213 and EKO11_3214 | -
L-aspartate transport in via proton symport (periplasm) reversible | H+ [periplasm] + L-Aspartate [periplasm] ⇌ H+ [cytosol] + L-Aspartate [cytosol] | several | - | - | -
succinate:aspartate antiporter (periplasm) | Succinate [cytosol] + L-Aspartate [periplasm] ⇌ Succinate [periplasm] + L-Aspartate [cytosol] | several | - | EKO11_4180 or EKO11_4196 or EKO11_3244 | - Closed in the default model.
succinate transport via proton symport (2 H) (periplasm) | 2 H+ [periplasm] + Succinate [periplasm] → 2 H+ [cytosol] + Succinate [cytosol] | several | - | EKO11_0211 | -
Citrate transport via succinate antiport (periplasm) | Succinate [cytosol] + Citrate [periplasm] → Succinate [periplasm] + Citrate [cytosol] | several | - | EKO11_3253 | -
citrate transport out via proton antiport (periplasm) | H+ [periplasm] + Citrate [cytosol] → H+ [cytosol] + Citrate [periplasm] | several | - | - | -
Succintate transport via proton symport (3 H) (periplasm) | 3 H+ [periplasm] + Succinate [periplasm] → 3 H+ [cytosol] + Succinate [cytosol] | several | - | EKO11_4196 or EKO11_4180 | -
succinate transport out via proton antiport (periplasm) | H+ [periplasm] + Succinate [cytosol] → H+ [cytosol] + Succinate [periplasm] | several | - | - | -
succinate:fumarate antiporter (periplasm) | Fumarate [periplasm] + Succinate [cytosol] ⇌ Fumarate [cytosol] + Succinate [periplasm] | several | - | EKO11_4196 or EKO11_3244 or EKO11_4180 | - Closed in the default model.
succinate:malate antiporter (periplasm) | Succinate [cytosol] + L-Malate [periplasm] ⇌ L-Malate [cytosol] + Succinate [periplasm] | several | - | EKO11_4180 or EKO11_4196 or EKO11_3244 | - Closed in the default model.
L-malate transport out via proton antiport (periplasm) | H+ [periplasm] + L-Malate [cytosol] → H+ [cytosol] + L-Malate [periplasm] | several | - | - | -
Malate transport via proton symport (2 H) (periplasm) | L-Malate [periplasm] + 2 H+ [periplasm] → 2 H+ [cytosol] + L-Malate [cytosol] | several | - | EKO11_0211 | -
Malate transport via proton symport (3 H) (periplasm) | 3 H+ [periplasm] + L-Malate [periplasm] → 3 H+ [cytosol] + L-Malate [cytosol] | several | - | EKO11_4196 or EKO11_4180 | -
succinate:D-tartrate antiporter (periplasm) | D-tartrate [periplasm] + Succinate [cytosol] ⇌ D-tartrate [cytosol] + Succinate [periplasm] | several | - | EKO11_4196 | - Closed in the default model.
Tartrate/succinate antiporter (periplasm) | Succinate [cytosol] + L-tartrate [periplasm] ⇌ L-tartrate [cytosol] + Succinate [periplasm] | several | - | EKO11_0655 | -
Aspartate transport via proton symport (2 H) (periplasm) | 2 H+ [periplasm] + L-Aspartate [periplasm] → 2 H+ [cytosol] + L-Aspartate [cytosol] | several | - | EKO11_0211 | -
L-asparate transport via proton symport (3 H) (periplasm) | 3 H+ [periplasm] + L-Aspartate [periplasm] → 3 H+ [cytosol] + L-Aspartate [cytosol] | several | - | EKO11_4180 or EKO11_4196 | -
L-aspartate transport in via proton symport (periplasm) | H+ [periplasm] + L-Aspartate [periplasm] → H+ [cytosol] + L-Aspartate [cytosol] | several | - | EKO11_4243 | -
beta-alanine transport in via proton symport (periplasm) | H+ [periplasm] + beta-Alanine [periplasm] → H+ [cytosol] + beta-Alanine [cytosol] | several | - | EKO11_4100 | -
Biotin transport via proton symport (periplasm) | H+ [periplasm] + Biotin [periplasm] → H+ [cytosol] + Biotin [cytosol] | several | - | - | -
butanesulfonate transport via ABC system (periplasm) | butanesulfonate [periplasm] + H2O [cytosol] + ATP [cytosol] → H+ [cytosol] + butanesulfonate [cytosol] + Phosphate [cytosol] + ADP [cytosol] | several | - | (EKO11_2894 and EKO11_2897 and EKO11_2896) or (EKO11_3480 and EKO11_3479 and EKO11_3478) | -
Cobinamide transport via ABC system (uptake, periplasm) | Cobinamide [periplasm] + H2O [cytosol] + ATP [cytosol] → H+ [cytosol] + Cobinamide [cytosol] + Phosphate [cytosol] + ADP [cytosol] | several | 3.6.3.33 | EKO11_2064 and EKO11_2066 and EKO11_3758 | -
Cob(1)alamin transport via ABC system (periplasm) | Cob(I)alamin [periplasm] + H2O [cytosol] + ATP [cytosol] → H+ [cytosol] + Cob(I)alamin [cytosol] + Phosphate [cytosol] + ADP [cytosol] | several | 3.6.3.33 | EKO11_2064 and EKO11_2066 and EKO11_3758 | -
L-Cysteinylglycine (Cys-Gly) transport via ABC system (periplasm) | Cys-Gly [periplasm] + H2O [cytosol] + ATP [cytosol] → Cys-Gly [cytosol] + H+ [cytosol] + Phosphate [cytosol] + ADP [cytosol] | several | - | EKO11_0188 and EKO11_0190 and EKO11_0191 and EKO11_0192 and EKO11_0193 | -
choline transport via ABC system (periplasm) | H2O [cytosol] + ATP [cytosol] + Choline [periplasm] → H+ [cytosol] + Choline [cytosol] + Phosphate [cytosol] + ADP [cytosol] | several | - | EKO11_1626 and EKO11_1625 and EKO11_1624 and EKO11_1623 | -
choline transport via proton symport (periplasm) | H+ [periplasm] + Choline [periplasm] → H+ [cytosol] + Choline [cytosol] | several | - | EKO11_3531 or EKO11_1972 | -
chitobiose transport via PEP:Pyr PTS (periplasm) | N,N'-diacetylchitobiose [periplasm] + Phosphoenolpyruvate [cytosol] → diacetylchitobiose-6-phosphate [cytosol] + Pyruvate [cytosol] | several | - | EKO11_1312 | -
CO2 transporter via diffusion (periplasm) | CO2 [periplasm] ⇌ CO2 [cytosol] | several | - | none (spontaneous) | -
coprogen transport via ABC system (periplasm) | coprogen [periplasm] + H2O [cytosol] + ATP [cytosol] → H+ [cytosol] + Phosphate [cytosol] + ADP [cytosol] + coprogen [cytosol] | several | - | EKO11_3763 and EKO11_3765 and EKO11_3764 | -
L-carnitine transport via ABC system (periplasm) | L-Carnitine [periplasm] + H2O [cytosol] + ATP [cytosol] → H+ [cytosol] + L-Carnitine [cytosol] + Phosphate [cytosol] + ADP [cytosol] | several | - | EKO11_1094 and EKO11_1093 and EKO11_1092 | -
L-carnitine outward transport (H+ antiport) | H+ [periplasm] + L-Carnitine [periplasm] ⇌ H+ [cytosol] + L-Carnitine [cytosol] | several | - | EKO11_4208 | -
Carnitine/butyrobetaine antiporter (periplasm) | gamma-butyrobetaine [cytosol] + L-Carnitine [periplasm] → gamma-butyrobetaine [periplasm] + L-Carnitine [cytosol] | several | - | EKO11_3872 | -
cytosine transport in via proton symport (periplasm) | H+ [periplasm] + Cytosine [periplasm] → H+ [cytosol] + Cytosine [cytosol] | several | - | EKO11_3506 | -
crotonobetaine transport via ABC system (periplasm) | H2O [cytosol] + ATP [cytosol] + crotonobetaine [periplasm] → H+ [cytosol] + crotonobetaine [cytosol] + Phosphate [cytosol] + ADP [cytosol] | several | - | EKO11_1094 and EKO11_1093 and EKO11_1092 | -
cronobetaine outward transport (H+ antiport) | H+ [periplasm] + crotonobetaine [periplasm] ⇌ crotonobetaine [cytosol] + H+ [cytosol] | several | - | EKO11_4208 | -
Cyanate transport via proton symport (periplasm) | H+ [periplasm] + Cyanate [periplasm] → H+ [cytosol] + Cyanate [cytosol] | several | - | EKO11_3501 | -
D-cysteine uptake via ABC system (periplasm) | H2O [cytosol] + ATP [cytosol] + D-Cysteine [periplasm] → H+ [cytosol] + D-Cysteine [cytosol] + Phosphate [cytosol] + ADP [cytosol] | several | - | - | -
cytidine transport in via proton symport (periplasm) | H+ [periplasm] + Cytidine [periplasm] → H+ [cytosol] + Cytidine [cytosol] | several | - | EKO11_1326 or EKO11_0764 | -
D-lactate transport via proton symport (periplasm) | H+ [periplasm] + D-Lactate [periplasm] ⇌ H+ [cytosol] + D-Lactate [cytosol] | several | - | EKO11_0746 | -
deoxyadenosine transport in via proton symport (periplasm) | H+ [periplasm] + Deoxyadenosine [periplasm] → Deoxyadenosine [cytosol] + H+ [cytosol] | several | - | EKO11_0764 or EKO11_1326 | -
D-alanine transport in via proton symport (periplasm) | H+ [periplasm] + D-Alanine [periplasm] → H+ [cytosol] + D-Alanine [cytosol] | several | - | EKO11_4100 | -
M-diaminopimelic acid ABC transport (periplasm) | meso-2,6-Diaminoheptanedioate [periplasm] + H2O [cytosol] + ATP [cytosol] → H+ [cytosol] + meso-2,6-Diaminoheptanedioate [cytosol] + Phosphate [cytosol] + ADP [cytosol] | several | - | - | -
deoxycytidine transport in via proton symport (periplasm) | H+ [periplasm] + Deoxycytidine [periplasm] → H+ [cytosol] + Deoxycytidine [cytosol] | several | - | EKO11_1326 or EKO11_0764 | -
2-dehydro-3-deoxy-D-gluconate transport via proton symport, reversible (periplasm) | H+ [periplasm] + 2-Dehydro-3-deoxy-D-gluconate [periplasm] ⇌ H+ [cytosol] + 2-Dehydro-3-deoxy-D-gluconate [cytosol] | several | - | EKO11_4447 | -
deoxyguanosine transport in via proton symport (periplasm) | H+ [periplasm] + Deoxyguanosine [periplasm] → Deoxyguanosine [cytosol] + H+ [cytosol] | several | - | EKO11_0764 | -
Dihydroxyacetone transport via facilitated diffusion (periplasm) | Dihydroxyacetone [periplasm] ⇌ Dihydroxyacetone [cytosol] | several | - | - | -
deoxyinosine transport in via proton symport (periplasm) | H+ [periplasm] + Deoxyinosine [periplasm] → H+ [cytosol] + Deoxyinosine [cytosol] | several | - | EKO11_0764 | -
Dimethyl sulfoxide transport via diffusion (periplasm) | Dimethyl sulfoxide [periplasm] ⇌ Dimethyl sulfoxide [cytosol] | several | - | none (spontaneous) | -
D-serine transport in via proton symport (periplasm) | H+ [periplasm] + D-Serine [periplasm] → H+ [cytosol] + D-Serine [cytosol] | several | - | EKO11_4100 | -
deoxyuridine transport in via proton symport (periplasm) | H+ [periplasm] + Deoxyuridine [periplasm] → H+ [cytosol] + Deoxyuridine [cytosol] | several | - | EKO11_0764 or EKO11_1326 | -
ethanolamine transport in via proton symport | H+ [periplasm] + Ethanolamine [periplasm] → Ethanolamine [cytosol] + H+ [cytosol] | several | - | - | -
ethanesulfonate transport via ABC system (periplasm) | H2O [cytosol] + ATP [cytosol] + ethanesulfonate [periplasm] → H+ [cytosol] + ethanesulfonate [cytosol] + Phosphate [cytosol] + ADP [cytosol] | several | - | EKO11_2894 and EKO11_2897 and EKO11_2896 | -
ethanol reversible transport via diffusion (periplasm) | Ethanol [periplasm] ⇌ Ethanol [cytosol] | several | - | none (spontaneous) | -
Fructose-6-phosphate transport via phosphate antiport (periplasm) | D-Fructose 6-phosphate [periplasm] + 2 Phosphate [cytosol] → 2 Phosphate [periplasm] + D-Fructose 6-phosphate [cytosol] | several | - | EKO11_0037 | -
formaldehyde transport via diffusion (periplasm) | Formaldehyde [periplasm] ⇌ Formaldehyde [cytosol] | several | - | none (spontaneous) | -
enterochelin transport (secretion) | H+ [periplasm] + Enterochelin [cytosol] → H+ [cytosol] + Enterochelin [periplasm] | several | - | EKO11_3274 | -
Fructoselysine transport via proton symport (periplasm) | H+ [periplasm] + fructoselysine [periplasm] → H+ [cytosol] + fructoselysine [cytosol] | several | - | EKO11_0374 | -
D-fructuronate transport via proton symport, reversible (periplasm) | H+ [periplasm] + D-Fructuronate [periplasm] ⇌ D-Fructuronate [cytosol] + H+ [cytosol] | several | - | EKO11_3994 | -
Fructose transport via PEP:Pyr PTS (f6p generating) (periplasm) | D-Fructose [periplasm] + Phosphoenolpyruvate [cytosol] → Pyruvate [cytosol] + D-Fructose 6-phosphate [cytosol] | several | - | EKO11_1955 and EKO11_1954 and EKO11_1953 and EKO11_1313 and EKO11_1312 | -
D-fructose transport via PEP:Pyr PTS (periplasm) | D-Fructose [periplasm] + Phosphoenolpyruvate [cytosol] → Pyruvate [cytosol] + D-Fructose 1-phosphate [cytosol] | several | - | EKO11_1587 and EKO11_1585 and EKO11_1313 and EKO11_1312 | -
L-fucose transport via proton symport (periplasm) | H+ [periplasm] + L-Fucose [periplasm] ⇌ H+ [cytosol] + L-Fucose [cytosol] | several | - | EKO11_0967 | -
Fumarate transport via proton symport (2 H) (periplasm) | 2 H+ [periplasm] + Fumarate [periplasm] → 2 H+ [cytosol] + Fumarate [cytosol] | several | - | EKO11_0211 | -
Fumarate transport via proton symport (3 H) (periplasm) | 3 H+ [periplasm] + Fumarate [periplasm] → 3 H+ [cytosol] + Fumarate [cytosol] | several | - | EKO11_4180 or EKO11_4196 or EKO11_3244 | -
sn-glycerol-3-phosphocholine transport via ABC system (periplasm) | sn-Glycero-3-phosphocholine [periplasm] + H2O [cytosol] + ATP [cytosol] → H+ [cytosol] + sn-Glycero-3-phosphocholine [cytosol] + Phosphate [cytosol] + ADP [cytosol] | several | - | EKO11_0291 and EKO11_0290 and EKO11_0293 and EKO11_0292 | -
sn-glycerol-3-phosphoethanolamine transport via ABC system (periplasm) | H2O [cytosol] + ATP [cytosol] + sn-Glycero-3-phosphoethanolamine [periplasm] → H+ [cytosol] + sn-Glycero-3-phosphoethanolamine [cytosol] + Phosphate [cytosol] + ADP [cytosol] | several | - | EKO11_0291 and EKO11_0290 and EKO11_0293 and EKO11_0292 | -
sn-glycerol-3-phosphoglycerol transport via ABC system (periplasm) | Glycerophosphoglycerol [periplasm] + H2O [cytosol] + ATP [cytosol] → H+ [cytosol] + Glycerophosphoglycerol [cytosol] + Phosphate [cytosol] + ADP [cytosol] | several | - | EKO11_0291 and EKO11_0290 and EKO11_0293 and EKO11_0292 | -
sn-glycerol-3-phosphoethanolamine transport via ABC system (periplasm) | sn-Glycero-3-phospho-1-inositol [periplasm] + H2O [cytosol] + ATP [cytosol] → H+ [cytosol] + ADP [cytosol] + Phosphate [cytosol] + sn-Glycero-3-phospho-1-inositol [cytosol] | several | - | EKO11_0291 and EKO11_0290 and EKO11_0293 and EKO11_0292 | -
sn-glycerol-3-phosphoserine transport via ABC system (periplasm) | Glycerophosphoserine [periplasm] + H2O [cytosol] + ATP [cytosol] → H+ [cytosol] + ADP [cytosol] + Glycerophosphoserine [cytosol] + Phosphate [cytosol] | several | - | EKO11_0291 and EKO11_0290 and EKO11_0293 and EKO11_0292 | -
Glucose-6-phosphate transport via phosphate antiport (periplasm) | D-Glucose 6-phosphate [periplasm] + 2 Phosphate [cytosol] → D-Glucose 6-phosphate [cytosol] + 2 Phosphate [periplasm] | several | - | EKO11_0037 | -
L-galactonate transport via proton symport (periplasm) | H+ [periplasm] + L-Galactonate [periplasm] → H+ [cytosol] + L-Galactonate [cytosol] | several | - | EKO11_3957 | -
D-galactonate transport via proton symport (periplasm) | H+ [periplasm] + D-Galactonate [periplasm] → H+ [cytosol] + D-Galactonate [cytosol] | several | - | EKO11_0012 | -
D-galactarte transport via proton symport, reversible (periplasm) | H+ [periplasm] + D-Galactarate [periplasm] ⇌ H+ [cytosol] + D-Galactarate [cytosol] | several | - | EKO11_0979 or EKO11_0592 | -
Galactitol transport via PEP:Pyr PTS (periplasm) | Galactitol [periplasm] + Phosphoenolpyruvate [cytosol] → Pyruvate [cytosol] + Galactitol 1-phosphate [cytosol] | several | - | EKO11_1660 and EKO11_1661 and EKO11_1662 and EKO11_1313 and EKO11_1312 | -
D-galacturonate transport via proton symport, reversible (periplasm) | H+ [periplasm] + D-Galacturonate [periplasm] ⇌ H+ [cytosol] + D-Galacturonate [cytosol] | several | - | EKO11_0626 | -
D-galactose transport via ABC system (periplasm) | D-Galactose [periplasm] + H2O [cytosol] + ATP [cytosol] → H+ [cytosol] + ADP [cytosol] + Phosphate [cytosol] + D-Galactose [cytosol] | several | 3.6.3.17 | (EKO11_1605 and EKO11_1604 and EKO11_1606) or (EKO11_4080 and EKO11_4083 and EKO11_4082 and EKO11_4081) | -
D-galactose transport in via proton symport (periplasm) | H+ [periplasm] + D-Galactose [periplasm] → H+ [cytosol] + D-Galactose [cytosol] | several | - | EKO11_0785 | -
D-Glucosamine 6-phosphate transport via phosphate antiport (periplasm) | D-Glucosamine 6-phosphate [periplasm] + 2 Phosphate [cytosol] → D-Glucosamine 6-phosphate [cytosol] + 2 Phosphate [periplasm] | several | - | EKO11_0037 | -
D-glucosamine transport via PEP:Pyr PTS (periplasm) | Phosphoenolpyruvate [cytosol] + D-Glucosamine [periplasm] → D-Glucosamine 6-phosphate [cytosol] + Pyruvate [cytosol] | several | - | EKO11_1955 and EKO11_1954 and EKO11_1953 and EKO11_1313 and EKO11_1312 | -
D-gluconate transport via proton symport, reversible (periplasm) | H+ [periplasm] + D-Gluconate [periplasm] ⇌ H+ [cytosol] + D-Gluconate [cytosol] | several | - | EKO11_3994 or EKO11_0306 or EKO11_0328 or EKO11_4048 | -
D-glucarate transport via proton symport, reversible (periplasm) | H+ [periplasm] + D-Glucarate [periplasm] ⇌ H+ [cytosol] + D-Glucarate [cytosol] | several | - | EKO11_0592 or EKO11_0979 | -
D-glucuronate transport via proton symport, reversible (periplasm) | H+ [periplasm] + D-Glucuronate [periplasm] ⇌ D-Glucuronate [cytosol] + H+ [cytosol] | several | - | EKO11_4447 or EKO11_0626 | -
D-glucose transport via ABC system (periplasm) | D-Glucose [periplasm] + H2O [cytosol] + ATP [cytosol] → H+ [cytosol] + D-Glucose [cytosol] + Phosphate [cytosol] + ADP [cytosol] | several | 3.6.3.17 | EKO11_1605 and EKO11_1604 and EKO11_1606 | -
D-glucose transport via PEP:Pyr PTS (periplasm) | D-Glucose [periplasm] + Phosphoenolpyruvate [cytosol] → Pyruvate [cytosol] + D-Glucose 6-phosphate [cytosol] | several | - | (EKO11_1311 and EKO11_2155 and EKO11_1313 and EKO11_1312) or (EKO11_1311 and EKO11_2733 and EKO11_1313 and EKO11_1312) or (EKO11_1955 and EKO11_1954 and EKO11_1953 and EKO11_1313 and EKO11_1312) | -
D-glucose transport in via proton symport (periplasm) | H+ [periplasm] + D-Glucose [periplasm] → H+ [cytosol] + D-Glucose [cytosol] | several | - | EKO11_0785 | -
L-glutamine transport via ABC system (periplasm) | L-Glutamine [periplasm] + H2O [cytosol] + ATP [cytosol] → H+ [cytosol] + L-Glutamine [cytosol] + Phosphate [cytosol] + ADP [cytosol] | several | 3.6.3.21 | EKO11_3075 and EKO11_3076 and EKO11_3077 | -
L-glutamate transport via ABC system (periplasm) | H2O [cytosol] + ATP [cytosol] + L-Glutamate [periplasm] → H+ [cytosol] + Phosphate [cytosol] + L-Glutamate [cytosol] + ADP [cytosol] | several | 3.6.3.21 | EKO11_3211 and EKO11_3212 and EKO11_3213 and EKO11_3214 | -
4-aminobutyrate/glutamate antiport (periplasm) | 4-Aminobutanoate [cytosol] + L-Glutamate [periplasm] ⇌ 4-Aminobutanoate [periplasm] + L-Glutamate [cytosol] | several | - | EKO11_2328 | -
4-aminobutyrate transport in via proton symport (periplasm) | H+ [periplasm] + 4-Aminobutanoate [periplasm] → 4-Aminobutanoate [cytosol] + H+ [cytosol] | several | - | EKO11_1108 | -
L-glutamate transport via proton symport, reversible (periplasm) | H+ [periplasm] + L-Glutamate [periplasm] ⇌ H+ [cytosol] + L-Glutamate [cytosol] | several | - | EKO11_4243 | -
Na+/glutamate symport (periplasm) | L-Glutamate [periplasm] + Sodium [periplasm] → Sodium [cytosol] + L-Glutamate [cytosol] | several | - | EKO11_0069 | -
Glyceraldehyde facilitated diffusion (periplasm) | D-Glyceraldehyde [periplasm] ⇌ D-Glyceraldehyde [cytosol] | several | - | EKO11_4388 | -
Glycine betaine transport via ABC system (periplasm) | H2O [cytosol] + ATP [cytosol] + Glycine betaine [periplasm] → H+ [cytosol] + Phosphate [cytosol] + Glycine betaine [cytosol] + ADP [cytosol] | several | - | EKO11_1626 and EKO11_1625 and EKO11_1624 and EKO11_1623 | -
Glycine betaine transport via proton symport (periplasm) | H+ [periplasm] + Glycine betaine [periplasm] → H+ [cytosol] + Glycine betaine [cytosol] | several | - | EKO11_1972 or EKO11_4208 | -
sn-Glycerol 2-phosphate transport via ABC system (periplasm) | H2O [cytosol] + ATP [cytosol] + Glycerol 2-phosphate [periplasm] → H+ [cytosol] + Glycerol 2-phosphate [cytosol] + Phosphate [cytosol] + ADP [cytosol] | several | - | EKO11_0291 and EKO11_0290 and EKO11_0293 and EKO11_0292 | -
sn-Glycerol 3-phosphate transport via ABC system (periplasm) | Glycerol 3-phosphate [periplasm] + H2O [cytosol] + ATP [cytosol] → H+ [cytosol] + Phosphate [cytosol] + Glycerol 3-phosphate [cytosol] + ADP [cytosol] | several | 3.6.3.20 | EKO11_0291 and EKO11_0290 and EKO11_0293 and EKO11_0292 | -
Glycerol-3-phosphate : phosphate antiporter (periplasm) | Glycerol 3-phosphate [periplasm] + Phosphate [cytosol] → Phosphate [periplasm] + Glycerol 3-phosphate [cytosol] | several | - | EKO11_1521 | -
D-glycerate transport via proton symport, reversible (periplasm) | H+ [periplasm] + (R)-Glycerate [periplasm] ⇌ H+ [cytosol] + (R)-Glycerate [cytosol] | several | - | EKO11_0979 or EKO11_0592 | -
glycolate transport via proton symport, reversible (periplasm) | H+ [periplasm] + Glycolate [periplasm] ⇌ Glycolate [cytosol] + H+ [cytosol] | several | - | EKO11_0746 | -
glycolate transport via sodium symport (periplasm) | Glycolate [periplasm] + Sodium [periplasm] → Glycolate [cytosol] + Sodium [cytosol] | several | - | EKO11_4253 | -
glycerol transport via channel (periplasm) | Glycerol [cytosol] ⇌ Glycerol [periplasm] | several | - | EKO11_4388 (can also be spontaneous) | -
glycine transport in via proton symport (periplasm) | H+ [periplasm] + Glycine [periplasm] → H+ [cytosol] + Glycine [cytosol] | several | - | EKO11_4100 or EKO11_1972 | -
glycine reversible transport via proton symport (periplasm) | H+ [periplasm] + Glycine [periplasm] ⇌ H+ [cytosol] + Glycine [cytosol] | several | - | - | -
glycine transport in via sodium symport (periplasm) | Glycine [periplasm] + Sodium [periplasm] → Glycine [cytosol] + Sodium [cytosol] | several | - | EKO11_3904 | -
guanosine transport in via proton symport (periplasm) | H+ [periplasm] + Guanosine [periplasm] → H+ [cytosol] + Guanosine [cytosol] | several | - | EKO11_0764 | -
guanine transport in via proton symport (periplasm) | H+ [periplasm] + Guanine [periplasm] → H+ [cytosol] + Guanine [cytosol] | several | - | EKO11_0068 | -
Guanine transport via diffusion (periplasm) | Guanine [periplasm] ⇌ Guanine [cytosol] | several | - | - | -
H2O transport via diffusion (periplasm) | H2O [periplasm] ⇌ H2O [cytosol] | several | - | EKO11_2961 (can also be spontaneous) | -
h2s transport (periplasm) | Hydrogen sulfide [cytosol] → Hydrogen sulfide [periplasm] | several | - | none (spontaneous) | -
hydrogen transport diffusion (periplasm) | H2 [periplasm] ⇌ H2 [cytosol] | several | - | none (spontaneous) | -
3-hydroxycinnamic acid transport via proton symport, reversible (periplasm) | H+ [periplasm] + 3-hydroxycinnamic acid [periplasm] ⇌ H+ [cytosol] + 3-hydroxycinnamic acid [cytosol] | several | - | EKO11_3489 | -

Subsystem: Transport, Inner Membrane